AGORA2 Escherichia coli P0304816 11: Transport, periplasmatic (part 4 of 6)
Organism: Escherichia coli P0304816 11
1143 reactions.

572. Glycyl-L-asparagine transport via ABC system, periplasmatic (GLYASNabcpp)
   ATP [cytosol] + Glycyl-L-asparagine [periplasm] + Water [cytosol] → ADP [cytosol] + Glycyl-L-asparagine [cytosol] + proton [cytosol] + hydrogenphosphate [cytosol]

573. Glycyl-L-aspartate diffusion extracellular to periplasm (GLYASPtex)
   Glycyl-L-aspartate [extracellular space] ⇌ Glycyl-L-aspartate [periplasm]

574. Glycyl-L-aspartate transport via ABC system, periplasmatic (GLYASPabcpp)
   ATP [cytosol] + Glycyl-L-aspartate [periplasm] + Water [cytosol] → ADP [cytosol] + Glycyl-L-aspartate [cytosol] + proton [cytosol] + hydrogenphosphate [cytosol]

575. glycine betaine diffusion extracellular to periplasm (GLYBtex)
   glycine betaine [extracellular space] ⇌ glycine betaine [periplasm]

576. Glycine betaine transport via ABC system, periplasmatic (GLYBabcpp)
   ATP [cytosol] + glycine betaine [periplasm] + Water [cytosol] → ADP [cytosol] + glycine betaine [cytosol] + proton [cytosol] + hydrogenphosphate [cytosol]

577. Glycine betaine transport via proton symport, reversible, periplasmatic (GLYBt2rpp)
   glycine betaine [periplasm] + proton [periplasm] ⇌ glycine betaine [cytosol] + proton [cytosol]

578. Glycerol 3-phosphate diffusion extracellular to periplasm (GLYC3Ptex)
   Glycerol 3-phosphate [extracellular space] ⇌ Glycerol 3-phosphate [periplasm]

579. sn-Glycerol 3-phosphate transport via ABC system, periplasmatic (GLYC3Pabcpp), EC 3.6.3.20
   ATP [cytosol] + Glycerol 3-phosphate [periplasm] + Water [cytosol] → ADP [cytosol] + Glycerol 3-phosphate [cytosol] + proton [cytosol] + hydrogenphosphate [cytosol]

580. glycerol-3-phosphate transport in via proton symport irreversible, periplasmatic (GLYC3Ptipp)
   Glycerol 3-phosphate [periplasm] + proton [periplasm] → Glycerol 3-phosphate [cytosol] + proton [cytosol]

581. glycolate diffusion extracellular to periplasm (GLYCLTtex)
   glycolate [extracellular space] ⇌ glycolate [periplasm]

582. glycolate transport via proton symport, reversible, periplasmatic (GLYCLTt2rpp)
   glycolate [periplasm] + proton [periplasm] ⇌ glycolate [cytosol] + proton [cytosol]

583. Gly-Cys diffusion extracellular to periplasm (GLYCYStex)
   Gly-Cys [extracellular space] ⇌ Gly-Cys [periplasm]

584. Gly-Cys ABC transporter, periplasmatic (GLYCYSabcpp)
   ATP [cytosol] + Gly-Cys [periplasm] + Water [cytosol] → ADP [cytosol] + Gly-Cys [cytosol] + proton [cytosol] + hydrogenphosphate [cytosol]

585. Glycerol diffusion extracellular to periplasm (GLYCtex)
   Glycerol [extracellular space] ⇌ Glycerol [periplasm]

586. Glycerol Transport via Channel, periplasmatic (GLYCtpp)
   Glycerol [cytosol] ⇌ Glycerol [periplasm]

587. Glycyl-L-glutamine diffusion extracellular to periplasm (GLYGLNtex)
   Glycyl-L-glutamine [extracellular space] ⇌ Glycyl-L-glutamine [periplasm]

588. Glycyl-L-glutamine transport via ABC system, periplasmatic (GLYGLNabcpp)
   ATP [cytosol] + Glycyl-L-glutamine [periplasm] + Water [cytosol] → ADP [cytosol] + Glycyl-L-glutamine [cytosol] + proton [cytosol] + hydrogenphosphate [cytosol]

589. Glycyl-L-glutamate diffusion extracellular to periplasm (GLYGLUtex)
   Glycyl-L-glutamate [extracellular space] ⇌ Glycyl-L-glutamate [periplasm]

590. Glycyl-L-glutamate transport via ABC system, periplasmatic (GLYGLUabcpp)
   ATP [cytosol] + Glycyl-L-glutamate [periplasm] + Water [cytosol] → ADP [cytosol] + Glycyl-L-glutamate [cytosol] + proton [cytosol] + hydrogenphosphate [cytosol]

591. Glycylleucine diffusion extracellular to periplasm (GLYLEUtex)
   Glycylleucine [extracellular space] ⇌ Glycylleucine [periplasm]

592. Transport of Glycylleucine by the Apical Pept1 Amino Acid Transporters, periplasmatic (GLYLEUPEPT1tcpp)
   Glycylleucine [periplasm] + proton [periplasm] → Glycylleucine [cytosol] + proton [cytosol]

593. Glycyl-L-methionine diffusion extracellular to periplasm (GLYMETtex)
   Glycyl-L-methionine [extracellular space] ⇌ Glycyl-L-methionine [periplasm]

594. Glycyl-L-methionine transport via ABC system, periplasmatic (GLYMETabcpp)
   ATP [cytosol] + Glycyl-L-methionine [periplasm] + Water [cytosol] → ADP [cytosol] + Glycyl-L-methionine [cytosol] + proton [cytosol] + hydrogenphosphate [cytosol]

595. Glycylphenylalanine diffusion extracellular to periplasm (GLYPHEtex)
   Glycylphenylalanine [extracellular space] ⇌ Glycylphenylalanine [periplasm]

596. Glycyl-L-phenylalanine transport via ABC system, periplasmatic (GLYPHEabcpp)
   ATP [cytosol] + Glycylphenylalanine [periplasm] + Water [cytosol] → ADP [cytosol] + Glycylphenylalanine [cytosol] + proton [cytosol] + hydrogenphosphate [cytosol]

597. Glycylproline diffusion extracellular to periplasm (GLYPROtex)
   Glycylproline [extracellular space] ⇌ Glycylproline [periplasm]

598. Glycyl-L-proline transport via ABC system, periplasmatic (GLYPROabcpp)
   ATP [cytosol] + Glycylproline [periplasm] + Water [cytosol] → ADP [cytosol] + Glycylproline [cytosol] + proton [cytosol] + hydrogenphosphate [cytosol]

599. Glycyl-L-tyrosine diffusion extracellular to periplasm (GLYTYRtex)
   Glycyl-L-tyrosine [extracellular space] ⇌ Glycyl-L-tyrosine [periplasm]

600. Glycyl-L-tyrosine transport via ABC system, periplasmatic (GLYTYRabcpp)
   ATP [cytosol] + Glycyl-L-tyrosine [periplasm] + Water [cytosol] → ADP [cytosol] + Glycyl-L-tyrosine [cytosol] + proton [cytosol] + hydrogenphosphate [cytosol]

601. Glycine diffusion extracellular to periplasm (GLYtex)
   Glycine [extracellular space] ⇌ Glycine [periplasm]

602. Glycine Reversible Transport via Proton Symport, periplasmatic (GLYt2rpp)
   Glycine [periplasm] + proton [periplasm] ⇌ Glycine [cytosol] + proton [cytosol]

603. Gemfibrozil 1-O-Beta-Glucuronide diffusion extracellular to periplasm (GMFL_GLCtex)
   Gemfibrozil 1-O-Beta-Glucuronide [extracellular space] ⇌ Gemfibrozil 1-O-Beta-Glucuronide [periplasm]

604. Glucuronate transport in via proton symport Gemfibrozil 1-O-Beta-Glucuronide, periplasmatic (GMFL_GLCt2pp)
   Gemfibrozil 1-O-Beta-Glucuronide [periplasm] + proton [periplasm] → Gemfibrozil 1-O-Beta-Glucuronide [cytosol] + proton [cytosol]

605. M3 Glucuronide diffusion extracellular to periplasm (GMFL_MIII_GLCtex)
   M3 Glucuronide [extracellular space] ⇌ M3 Glucuronide [periplasm]

606. Glucuronate transport in via proton symport M3 Glucuronide, periplasmatic (GMFL_MIII_GLCt2pp)
   M3 Glucuronide [periplasm] + proton [periplasm] → M3 Glucuronide [cytosol] + proton [cytosol]

607. beta-glucuronidase reaction product export Gemfibrozil M3 (Benzoic Acid Metabolite), periplasmatic (GMFL_MIIItepp)
   Gemfibrozil M3 (Benzoic Acid Metabolite) [cytosol] → Gemfibrozil M3 (Benzoic Acid Metabolite) [periplasm]

608. Gemfibrozil M3 (Benzoic Acid Metabolite) diffusion extracellular to periplasm (GMFL_MIIItex)
   Gemfibrozil M3 (Benzoic Acid Metabolite) [extracellular space] ⇌ Gemfibrozil M3 (Benzoic Acid Metabolite) [periplasm]

609. M2 Glucuronide diffusion extracellular to periplasm (GMFL_MII_GLCtex)
   M2 Glucuronide [extracellular space] ⇌ M2 Glucuronide [periplasm]

610. Glucuronate transport in via proton symport M2 Glucuronide, periplasmatic (GMFL_MII_GLCt2pp)
   M2 Glucuronide [periplasm] + proton [periplasm] → M2 Glucuronide [cytosol] + proton [cytosol]

611. beta-glucuronidase reaction product export Gemfibrozil M2 (Benzyl Alcohol Metabolite), periplasmatic (GMFL_MIItepp)
   Gemfibrozil M2 (Benzyl Alcohol Metabolite) [cytosol] → Gemfibrozil M2 (Benzyl Alcohol Metabolite) [periplasm]

612. Gemfibrozil M2 (Benzyl Alcohol Metabolite) diffusion extracellular to periplasm (GMFL_MIItex)
   Gemfibrozil M2 (Benzyl Alcohol Metabolite) [extracellular space] ⇌ Gemfibrozil M2 (Benzyl Alcohol Metabolite) [periplasm]

613. M1 Glucuronide diffusion extracellular to periplasm (GMFL_MI_GLCtex)
   M1 Glucuronide [extracellular space] ⇌ M1 Glucuronide [periplasm]

614. Glucuronate transport in via proton symport M1 Glucuronide, periplasmatic (GMFL_MI_GLCt2pp)
   M1 Glucuronide [periplasm] + proton [periplasm] → M1 Glucuronide [cytosol] + proton [cytosol]

615. beta-glucuronidase reaction product export Gemfibrozil M1 (4-Ring Hydroxylated Metabolite), periplasmatic (GMFL_MItepp)
   Gemfibrozil M1 (4-Ring Hydroxylated Metabolite) [cytosol] → Gemfibrozil M1 (4-Ring Hydroxylated Metabolite) [periplasm]

616. Gemfibrozil M1 (4-Ring Hydroxylated Metabolite) diffusion extracellular to periplasm (GMFL_MItex)
   Gemfibrozil M1 (4-Ring Hydroxylated Metabolite) [extracellular space] ⇌ Gemfibrozil M1 (4-Ring Hydroxylated Metabolite) [periplasm]

617. beta-glucuronidase reaction product export Gemfibrozil, periplasmatic (GMFLtepp)
   Gemfibrozil [cytosol] → Gemfibrozil [periplasm]

618. Gemfibrozil diffusion extracellular to periplasm (GMFLtex)
   Gemfibrozil [extracellular space] ⇌ Gemfibrozil [periplasm]

619. Guanosine diffusion extracellular to periplasm (GSNtex)
   Guanosine [extracellular space] ⇌ Guanosine [periplasm]

620. Guanosine Transport in via Proton Symport Reversible, periplasmatic (GSNt2rpp)
   Guanosine [periplasm] + proton [periplasm] ⇌ Guanosine [cytosol] + proton [cytosol]

621. glucuronide-thiomethyl-acetaminophen conjugate diffusion extracellular to periplasm (GTACMPtex)
   glucuronide-thiomethyl-acetaminophen conjugate [extracellular space] ⇌ glucuronide-thiomethyl-acetaminophen conjugate [periplasm]

622. Glucuronate transport in via proton symport glucuronide-thiomethyl-acetaminophen conjugate, periplasmatic (GTACMPt2pp)
   glucuronide-thiomethyl-acetaminophen conjugate [periplasm] + proton [periplasm] → glucuronide-thiomethyl-acetaminophen conjugate [cytosol] + proton [cytosol]

623. Water diffusion extracellular to periplasm (H2Otex)
   Water [extracellular space] ⇌ Water [periplasm]

624. H2O Transport via Diffusion, periplasmatic (H2Otpp)
   Water [periplasm] ⇌ Water [cytosol]

625. hydrogen transport, periplasmatic (H2tdpp)
   Hydrogen [cytosol] ⇌ Hydrogen [periplasm]

626. Hydrogen diffusion extracellular to periplasm (H2tex)
   Hydrogen [extracellular space] ⇌ Hydrogen [periplasm]

627. Hexadecanoate (n-C16:0) diffusion extracellular to periplasm (HDCAtex)
   Hexadecanoate (n-C16:0) [extracellular space] ⇌ Hexadecanoate (n-C16:0) [periplasm]

628. Hexadecanoate transport via proton symport, periplasmatic (HDCAt2pp)
   proton [periplasm] + Hexadecanoate (n-C16:0) [periplasm] → proton [cytosol] + Hexadecanoate (n-C16:0) [cytosol]

629. hexanesulfonate diffusion extracellular to periplasm (HEXStex)
   hexanesulfonate [extracellular space] ⇌ hexanesulfonate [periplasm]

630. hexanesulfonate transport via ABC system, periplasmatic (HEXSabcpp)
   ATP [cytosol] + Water [cytosol] + hexanesulfonate [periplasm] → ADP [cytosol] + proton [cytosol] + hexanesulfonate [cytosol] + hydrogenphosphate [cytosol]

631. Mercury (Hg+2) ABC transporter, periplasmatic (HG2abcpp)
   ATP [cytosol] + Water [cytosol] + Hg2+ [cytosol] → ADP [cytosol] + proton [cytosol] + Hg2+ [periplasm] + hydrogenphosphate [cytosol]

632. Hg2+ diffusion extracellular to periplasm (HG2tex)
   Hg2+ [extracellular space] ⇌ Hg2+ [periplasm]

633. L-histidine diffusion extracellular to periplasm (HIS_Ltex)
   L-histidine [extracellular space] ⇌ L-histidine [periplasm]

634. L-histidine transport via ABC system, periplasmatic (HISabcpp), EC 3.6.3.21
   ATP [cytosol] + Water [cytosol] + L-histidine [periplasm] → ADP [cytosol] + proton [cytosol] + L-histidine [cytosol] + hydrogenphosphate [cytosol]

635. L-histidine reversible transport via proton symport, periplasmatic (HISt2rpp)
   proton [periplasm] + L-histidine [periplasm] ⇌ proton [cytosol] + L-histidine [cytosol]

636. Hesperetin 3,7-Diglucuronide diffusion extracellular to periplasm (HST_37_DIGLCtex)
   Hesperetin 3,7-Diglucuronide [extracellular space] ⇌ Hesperetin 3,7-Diglucuronide [periplasm]

637. Glucuronate transport in via proton symport Hesperetin 3 7-Diglucuronide, periplasmatic (HST_37_DIGLCt2pp)
   proton [periplasm] + Hesperetin 3,7-Diglucuronide [periplasm] → proton [cytosol] + Hesperetin 3,7-Diglucuronide [cytosol]

638. Hesperetin 3-O-Glucuronide 7-Sulfate diffusion extracellular to periplasm (HST_3GLC_7Stex)
   Hesperetin 3-O-Glucuronide 7-Sulfate [extracellular space] ⇌ Hesperetin 3-O-Glucuronide 7-Sulfate [periplasm]

639. Glucuronate transport in via proton symport Hesperetin 3-O-Glucuronide 7-Sulfate, periplasmatic (HST_3GLC_7St2pp)
   proton [periplasm] + Hesperetin 3-O-Glucuronide 7-Sulfate [periplasm] → proton [cytosol] + Hesperetin 3-O-Glucuronide 7-Sulfate [cytosol]

640. Hesperetin 3-O-Glucuronide (Aglycone Of Hesperidin) diffusion extracellular to periplasm (HST_3_GLCtex)
   Hesperetin 3-O-Glucuronide (Aglycone Of Hesperidin) [extracellular space] ⇌ Hesperetin 3-O-Glucuronide (Aglycone Of Hesperidin) [periplasm]

641. Glucuronate transport in via proton symport Hesperetin 3-O-Glucuronide (Aglycone Of Hesperidin), periplasmatic (HST_3_GLCt2pp)
   proton [periplasm] + Hesperetin 3-O-Glucuronide (Aglycone Of Hesperidin) [periplasm] → proton [cytosol] + Hesperetin 3-O-Glucuronide (Aglycone Of Hesperidin) [cytosol]

642. beta-glucuronidase reaction product export Hesperetin 3-O-Glucuronide (Aglycone Of Hesperidin), periplasmatic (HST_3_GLCtepp)
   Hesperetin 3-O-Glucuronide (Aglycone Of Hesperidin) [cytosol] → Hesperetin 3-O-Glucuronide (Aglycone Of Hesperidin) [periplasm]

643. beta-glucuronidase reaction product export Hesperetin 3-O-Sulfate, periplasmatic (HST_3_Stepp)
   Hesperetin 3-O-Sulfate [cytosol] → Hesperetin 3-O-Sulfate [periplasm]

644. Hesperetin 3-O-Sulfate diffusion extracellular to periplasm (HST_3_Stex)
   Hesperetin 3-O-Sulfate [extracellular space] ⇌ Hesperetin 3-O-Sulfate [periplasm]

645. Hesperetin 7-O-Glucuronide 3-Sulfate diffusion extracellular to periplasm (HST_7GLC_3Stex)
   Hesperetin 7-O-Glucuronide 3-Sulfate [extracellular space] ⇌ Hesperetin 7-O-Glucuronide 3-Sulfate [periplasm]

646. Glucuronate transport in via proton symport Hesperetin 7-O-Glucuronide 3-Sulfate, periplasmatic (HST_7GLC_3St2pp)
   proton [periplasm] + Hesperetin 7-O-Glucuronide 3-Sulfate [periplasm] → proton [cytosol] + Hesperetin 7-O-Glucuronide 3-Sulfate [cytosol]

647. Hesperetin 7-O-Glucuronide (Aglycone Of Hesperidin) diffusion extracellular to periplasm (HST_7_GLCtex)
   Hesperetin 7-O-Glucuronide (Aglycone Of Hesperidin) [extracellular space] ⇌ Hesperetin 7-O-Glucuronide (Aglycone Of Hesperidin) [periplasm]

648. Glucuronate transport in via proton symport Hesperetin 7-O-Glucuronide (Aglycone Of Hesperidin), periplasmatic (HST_7_GLCt2pp)
   proton [periplasm] + Hesperetin 7-O-Glucuronide (Aglycone Of Hesperidin) [periplasm] → proton [cytosol] + Hesperetin 7-O-Glucuronide (Aglycone Of Hesperidin) [cytosol]

649. beta-glucuronidase reaction product export Hesperetin 7-O-Glucuronide (Aglycone Of Hesperidin), periplasmatic (HST_7_GLCtepp)
   Hesperetin 7-O-Glucuronide (Aglycone Of Hesperidin) [cytosol] → Hesperetin 7-O-Glucuronide (Aglycone Of Hesperidin) [periplasm]

650. beta-glucuronidase reaction product export Hesperetin 7-O-Sulfate, periplasmatic (HST_7_Stepp)
   Hesperetin 7-O-Sulfate [cytosol] → Hesperetin 7-O-Sulfate [periplasm]

651. Hesperetin 7-O-Sulfate diffusion extracellular to periplasm (HST_7_Stex)
   Hesperetin 7-O-Sulfate [extracellular space] ⇌ Hesperetin 7-O-Sulfate [periplasm]

652. beta-glucuronidase reaction product export Hesperetin, periplasmatic (HSTtepp)
   Hesperetin [cytosol] → Hesperetin [periplasm]

653. Hesperetin diffusion extracellular to periplasm (HSTtex)
   Hesperetin [extracellular space] ⇌ Hesperetin [periplasm]

654. Hypoxanthine diffusion extracellular to periplasm (HXANtex)
   Hypoxanthine [extracellular space] ⇌ Hypoxanthine [periplasm]

655. Hypoxanthine transport irreversible, periplasmatic (HYXNtipp)
   Hypoxanthine [periplasm] → Hypoxanthine [cytosol]

656. proton diffusion extracellular to periplasm (Htex)
   proton [extracellular space] ⇌ proton [periplasm]

657. ibuprofen acyl glucuronide diffusion extracellular to periplasm (IBUPGLUCtex)
   ibuprofen acyl glucuronide [extracellular space] ⇌ ibuprofen acyl glucuronide [periplasm]

658. Glucuronate transport in via proton symport ibuprofen acyl glucuronide, periplasmatic (IBUPGLUCt2pp)
   proton [periplasm] + ibuprofen acyl glucuronide [periplasm] → proton [cytosol] + ibuprofen acyl glucuronide [cytosol]

659. beta-glucuronidase reaction product export ibuprofen-S, periplasmatic (IBUP_Stepp)
   ibuprofen-S [cytosol] → ibuprofen-S [periplasm]

660. ibuprofen-S diffusion extracellular to periplasm (IBUP_Stex)
   ibuprofen-S [extracellular space] ⇌ ibuprofen-S [periplasm]

661. L-Idonate diffusion extracellular to periplasm (IDON_Ltex)
   L-Idonate [extracellular space] ⇌ L-Idonate [periplasm]

662. L-idonate transport via proton symport, reversible, periplasmatic (IDONt2rpp), EC 3.6.3
   proton [periplasm] + L-Idonate [periplasm] ⇌ proton [cytosol] + L-Idonate [cytosol]

663. L-isoleucine diffusion extracellular to periplasm (ILE_Ltex)
   L-isoleucine [extracellular space] ⇌ L-isoleucine [periplasm]

664. L-isoleucine transport via ABC system, periplasmatic (ILEabcpp)
   ATP [cytosol] + Water [cytosol] + L-isoleucine [periplasm] → ADP [cytosol] + proton [cytosol] + L-isoleucine [cytosol] + hydrogenphosphate [cytosol]

665. L-isoleucine reversible transport via proton symport, periplasmatic (ILEt2rpp)
   proton [periplasm] + L-isoleucine [periplasm] ⇌ proton [cytosol] + L-isoleucine [cytosol]

666. Indomethacin Glucuronide diffusion extracellular to periplasm (IMN_GLCtex)
   Indomethacin Glucuronide [extracellular space] ⇌ Indomethacin Glucuronide [periplasm]

667. Glucuronate transport in via proton symport Indomethacin Glucuronide, periplasmatic (IMN_GLCt2pp)
   proton [periplasm] + Indomethacin Glucuronide [periplasm] → proton [cytosol] + Indomethacin Glucuronide [cytosol]

668. beta-glucuronidase reaction product export Indomethacin, periplasmatic (IMNtepp)
   Indomethacin [cytosol] → Indomethacin [periplasm]

669. Indomethacin diffusion extracellular to periplasm (IMNtex)
   Indomethacin [extracellular space] ⇌ Indomethacin [periplasm]

670. indole-3-acetate diffusion extracellular to periplasm (IND3ACtex)
   indole-3-acetate [extracellular space] ⇌ indole-3-acetate [periplasm]

671. Indole-3-acetate transport in via proton symport reversible, periplasmatic (IND3ACt2rpp)
   proton [periplasm] + indole-3-acetate [periplasm] ⇌ proton [cytosol] + indole-3-acetate [cytosol]

672. Indole diffusion extracellular to periplasm (INDOLEtex)
   Indole [extracellular space] ⇌ Indole [periplasm]

673. Indole transport via proton symport, reversible, periplasmatic (INDOLEt2rpp)
   proton [periplasm] + Indole [periplasm] ⇌ proton [cytosol] + Indole [cytosol]

674. Inosine diffusion extracellular to periplasm (INStex)
   Inosine [extracellular space] ⇌ Inosine [periplasm]

675. Inosine Transport in via Proton Symport, Reversible, periplasmatic (INSt2pp)
   proton [periplasm] + Inosine [periplasm] ⇌ proton [cytosol] + Inosine [cytosol]

676. Indanyl Glucuronide M1 diffusion extracellular to periplasm (INV_M1tex)
   Indanyl Glucuronide M1 [extracellular space] ⇌ Indanyl Glucuronide M1 [periplasm]

677. Glucuronate transport in via proton symport Indanyl Glucuronide M1, periplasmatic (INV_M1t2pp)
   proton [periplasm] + Indanyl Glucuronide M1 [periplasm] → proton [cytosol] + Indanyl Glucuronide M1 [cytosol]

678. beta-glucuronidase reaction product export Indinavir, periplasmatic (INVtepp)
   Indinavir [cytosol] → Indinavir [periplasm]

679. Indinavir diffusion extracellular to periplasm (INVtex)
   Indinavir [extracellular space] ⇌ Indinavir [periplasm]

680. Isethionic acid diffusion extracellular to periplasm (ISETACtex)
   Isethionic acid [extracellular space] ⇌ Isethionic acid [periplasm]

681. isethionate transport via ABC system, periplasmatic (ISETACabcpp)
   ATP [cytosol] + Water [cytosol] + Isethionic acid [periplasm] → ADP [cytosol] + proton [cytosol] + Isethionic acid [cytosol] + hydrogenphosphate [cytosol]

682. Isoniazid diffusion extracellular to periplasm (ISNZDtex)
   Isoniazid [extracellular space] ⇌ Isoniazid [periplasm]

683. Isoniazid permease, periplasmatic (ISNZDppp)
   Isoniazid [periplasm] ⇌ Isoniazid [cytosol]

684. Isosorbide 5-Mononitrate 2-Beta-D-Glucuronide diffusion extracellular to periplasm (ISOSORBIDE_5MN_GLCtex)
   Isosorbide 5-Mononitrate 2-Beta-D-Glucuronide [extracellular space] ⇌ Isosorbide 5-Mononitrate 2-Beta-D-Glucuronide [periplasm]

685. Glucuronate transport in via proton symport Isosorbide 5-Mononitrate 2-Beta-D-Glucuronide, periplasmatic (ISOSORBIDE_5MN_GLCt2pp)
   proton [periplasm] + Isosorbide 5-Mononitrate 2-Beta-D-Glucuronide [periplasm] → proton [cytosol] + Isosorbide 5-Mononitrate 2-Beta-D-Glucuronide [cytosol]

686. beta-glucuronidase reaction product export Isosorbide 5-Mononitrate, periplasmatic (ISOSORBIDE_5MNtepp)
   Isosorbide 5-Mononitrate [cytosol] → Isosorbide 5-Mononitrate [periplasm]

687. Isosorbide 5-Mononitrate  diffusion extracellular to periplasm (ISOSORBIDE_5MNtex)
   Isosorbide 5-Mononitrate [extracellular space] ⇌ Isosorbide 5-Mononitrate [periplasm]

688. Ketoprofen Glucuronide diffusion extracellular to periplasm (KPROFEN_GLCtex)
   Ketoprofen Glucuronide [extracellular space] ⇌ Ketoprofen Glucuronide [periplasm]

689. Glucuronate transport in via proton symport Ketoprofen Glucuronide, periplasmatic (KPROFEN_GLCt2pp)
   proton [periplasm] + Ketoprofen Glucuronide [periplasm] → proton [cytosol] + Ketoprofen Glucuronide [cytosol]

690. beta-glucuronidase reaction product export Ketoprofen (2-(3-Benzoylphenyl)Propionic Acid), periplasmatic (KPROFENtepp)
   Ketoprofen (2-(3-Benzoylphenyl)Propionic Acid) [cytosol] → Ketoprofen (2-(3-Benzoylphenyl)Propionic Acid) [periplasm]

691. Ketoprofen (2-(3-Benzoylphenyl)Propionic Acid) diffusion extracellular to periplasm (KPROFENtex)
   Ketoprofen (2-(3-Benzoylphenyl)Propionic Acid) [extracellular space] ⇌ Ketoprofen (2-(3-Benzoylphenyl)Propionic Acid) [periplasm]

692. potassium diffusion extracellular to periplasm (Ktex)
   potassium [extracellular space] ⇌ potassium [periplasm]

693. potassium transport via uniport reversible (facilitated diffusion), periplasmatic (Kt1rpp)
   potassium [periplasm] ⇌ potassium [cytosol]

694. potassium proton antiporter irreversible, periplasmatic (Kt3pp)
   proton [periplasm] + potassium [cytosol] → proton [cytosol] + potassium [periplasm]

695. Lactulose diffusion extracellular to periplasm (LACTLtex)
   Lactulose [extracellular space] ⇌ Lactulose [periplasm]

696. Lactulose transport via proton symport, periplasmatic (LACTLtpp)
   proton [periplasm] + Lactulose [periplasm] ⇌ proton [cytosol] + Lactulose [cytosol]

697. D-lactate diffusion extracellular to periplasm (LAC_Dtex)
   D-lactate [extracellular space] ⇌ D-lactate [periplasm]

698. D-Lactate Transport via Proton Symport, periplasmatic (D_LACt2pp)
   proton [periplasm] + D-lactate [periplasm] ⇌ proton [cytosol] + D-lactate [cytosol]

699. L-lactate diffusion extracellular to periplasm (LAC_Ltex)
   L-lactate [extracellular space] ⇌ L-lactate [periplasm]

700. L-Lactate Reversible Transport via Proton Symport, periplasmatic (L_LACt2rpp)
   proton [periplasm] + L-lactate [periplasm] ⇌ proton [cytosol] + L-lactate [cytosol]

701. Lactose diffusion extracellular to periplasm (LCTStex)
   Lactose [extracellular space] ⇌ Lactose [periplasm]

702. lactose transport via ABC system (import), periplasmatic (LCTSabcpp)
   ATP [cytosol] + Water [cytosol] + Lactose [periplasm] → ADP [cytosol] + proton [cytosol] + Lactose [cytosol] + hydrogenphosphate [cytosol]

703. Lactose transport via proton symport, periplasmatic (LCTStpp)
   proton [periplasm] + Lactose [periplasm] ⇌ proton [cytosol] + Lactose [cytosol]

704. L-cysteate(1-) diffusion extracellular to periplasm (LCYSTtex)
   L-cysteate(1-) [extracellular space] ⇌ L-cysteate(1-) [periplasm]

705. L-cysteate transport via ABC system, periplasmatic (LCYSTabcpp)
   L-cysteate(1-) [periplasm] + ATP [cytosol] + Water [cytosol] → L-cysteate(1-) [cytosol] + ADP [cytosol] + proton [cytosol] + hydrogenphosphate [cytosol]

706. L-leucine diffusion extracellular to periplasm (LEU_Ltex)
   L-leucine [extracellular space] ⇌ L-leucine [periplasm]

707. L-leucine transport via ABC system, periplasmatic (LEUabcpp)
   ATP [cytosol] + Water [cytosol] + L-leucine [periplasm] → ADP [cytosol] + proton [cytosol] + L-leucine [cytosol] + hydrogenphosphate [cytosol]

708. L-leucine reversible transport via proton symport, periplasmatic (LEUt2rpp)
   proton [periplasm] + L-leucine [periplasm] ⇌ proton [cytosol] + L-leucine [cytosol]

709. beta-glucuronidase reaction product export Losartan-E3174/ losartan-M6, periplasmatic (LST4EXPtepp)
   Losartan-E3174/ losartan-M6 [cytosol] → Losartan-E3174/ losartan-M6 [periplasm]

710. Losartan-E3174/ losartan-M6 diffusion extracellular to periplasm (LST4EXPtex)
   Losartan-E3174/ losartan-M6 [extracellular space] ⇌ Losartan-E3174/ losartan-M6 [periplasm]

711. Losartan-N1-glucuronide diffusion extracellular to periplasm (LSTN1GLUCtex)
   Losartan-N1-glucuronide [extracellular space] ⇌ Losartan-N1-glucuronide [periplasm]

712. Glucuronate transport in via proton symport Losartan-N1-glucuronide, periplasmatic (LSTN1GLUCt2pp)
   proton [periplasm] + Losartan-N1-glucuronide [periplasm] → proton [cytosol] + Losartan-N1-glucuronide [cytosol]

713. Losartan-M4 (glucuronide derivative) diffusion extracellular to periplasm (LSTNM4tex)
   Losartan-M4 (glucuronide derivative) [extracellular space] ⇌ Losartan-M4 (glucuronide derivative) [periplasm]

714. Glucuronate transport in via proton symport Losartan-M4 (glucuronide derivative), periplasmatic (LSTNM4t2pp)
   proton [periplasm] + Losartan-M4 (glucuronide derivative) [periplasm] → proton [cytosol] + Losartan-M4 (glucuronide derivative) [cytosol]

715. Losartan-N2-glucuronide / Losartan-M7 diffusion extracellular to periplasm (LSTNM7tex)
   Losartan-N2-glucuronide / Losartan-M7 [extracellular space] ⇌ Losartan-N2-glucuronide / Losartan-M7 [periplasm]

716. Glucuronate transport in via proton symport Losartan-N2-glucuronide / Losartan-M7, periplasmatic (LSTNM7t2pp)
   proton [periplasm] + Losartan-N2-glucuronide / Losartan-M7 [periplasm] → proton [cytosol] + Losartan-N2-glucuronide / Losartan-M7 [cytosol]

717. beta-glucuronidase reaction product export Losartan, periplasmatic (LSTNtepp)
   Losartan [cytosol] → Losartan [periplasm]

718. Losartan diffusion extracellular to periplasm (LSTNtex)
   Losartan [extracellular space] ⇌ Losartan [periplasm]

719. Maltohexaose diffusion extracellular to periplasm (MALTHXtex)
   Maltohexaose [extracellular space] ⇌ Maltohexaose [periplasm]

720. maltohexaose transport via ABC system, periplasmatic (MALTHXabcpp)
   ATP [cytosol] + Water [cytosol] + Maltohexaose [periplasm] → ADP [cytosol] + proton [cytosol] + Maltohexaose [cytosol] + hydrogenphosphate [cytosol]

721. maltotriose diffusion extracellular to periplasm (MALTTRtex)
   maltotriose [extracellular space] ⇌ maltotriose [periplasm]

722. Maltotriose transport via ABC system, periplasmatic (MALTTRabcpp), EC 3.6.3
   ATP [cytosol] + Water [cytosol] + maltotriose [periplasm] → ADP [cytosol] + proton [cytosol] + maltotriose [cytosol] + hydrogenphosphate [cytosol]

723. Maltose diffusion extracellular to periplasm (MALTtex)
   Maltose [extracellular space] ⇌ Maltose [periplasm]

724. maltose transport via ABC system, periplasmatic (MALTabcpp), EC 3.6.3.19
   ATP [cytosol] + Water [cytosol] + Maltose [periplasm] → ADP [cytosol] + proton [cytosol] + Maltose [cytosol] + hydrogenphosphate [cytosol]

725. maltose transport via PEP:Pyr PTS, periplasmatic (MALTptspp)
   Maltose [periplasm] + Phosphoenolpyruvate [cytosol] → Maltose 6-phosphate [cytosol] + Pyruvate [cytosol]

726. (S)-malate(2-) diffusion extracellular to periplasm (MAL_Ltex)
   L-malate [extracellular space] ⇌ L-malate [periplasm]

727. Malate transport via proton symport (2 H), periplasmatic (MALt2_2pp)
   2 proton [periplasm] + L-malate [periplasm] → 2 proton [cytosol] + L-malate [cytosol]

728. D-Mannose 6-phosphate diffusion extracellular to periplasm (MAN6Ptex)
   D-Mannose 6-phosphate [extracellular space] ⇌ D-Mannose 6-phosphate [periplasm]

729. Mannose-6-phosphate transport via phosphate antiport, periplasmatic (MAN6Pt6_2pp)
   D-Mannose 6-phosphate [periplasm] + 2 hydrogenphosphate [cytosol] → D-Mannose 6-phosphate [cytosol] + 2 hydrogenphosphate [periplasm]

730. mannotriose (beta-1,4) diffusion extracellular to periplasm (MANTRtex)
   mannotriose (beta-1,4) [extracellular space] ⇌ mannotriose (beta-1,4) [periplasm]

731. mannotriose transport via ABC transporter, periplasmatic (MANTRabcpp)
   ATP [cytosol] + Water [cytosol] + mannotriose (beta-1,4) [periplasm] → ADP [cytosol] + proton [cytosol] + mannotriose (beta-1,4) [cytosol] + hydrogenphosphate [cytosol]

732. D-Mannose diffusion extracellular to periplasm (MANtex)
   D-Mannose [extracellular space] ⇌ D-Mannose [periplasm]

733. mannose transport via ABC transporter, periplasmatic (MANabcpp)
   ATP [cytosol] + Water [cytosol] + D-Mannose [periplasm] → ADP [cytosol] + proton [cytosol] + D-Mannose [cytosol] + hydrogenphosphate [cytosol]

734. D-mannose transport via PEP:Pyr PTS, periplasmatic (MANptspp)
   D-Mannose [periplasm] + Phosphoenolpyruvate [cytosol] → D-Mannose 6-phosphate [cytosol] + Pyruvate [cytosol]

735. Midazolam-Glucuronide diffusion extracellular to periplasm (MDZGLCtex)
   Midazolam-Glucuronide [extracellular space] ⇌ Midazolam-Glucuronide [periplasm]

736. Glucuronate transport in via proton symport Midazolam-glucuronide, periplasmatic (MDZGLCt2pp)
   proton [periplasm] + Midazolam-Glucuronide [periplasm] → proton [cytosol] + Midazolam-Glucuronide [cytosol]

737. Midazolam Glucuronide diffusion extracellular to periplasm (MDZ_GLCtex)
   Midazolam Glucuronide [extracellular space] ⇌ Midazolam Glucuronide [periplasm]

738. Glucuronate transport in via proton symport Midazolam Glucuronide, periplasmatic (MDZ_GLCt2pp)
   proton [periplasm] + Midazolam Glucuronide [periplasm] → proton [cytosol] + Midazolam Glucuronide [cytosol]

739. beta-glucuronidase reaction product export Midazolam, periplasmatic (MDZtepp)
   Midazolam [cytosol] → Midazolam [periplasm]

740. Midazolam diffusion extracellular to periplasm (MDZtex)
   Midazolam [extracellular space] ⇌ Midazolam [periplasm]

741. Melibiose diffusion extracellular to periplasm (MELIBtex)
   Melibiose [extracellular space] ⇌ Melibiose [periplasm]

742. Melibiose transport in via symport, reversible, periplasmatic (MELIBt2rpp)
   proton [periplasm] + Melibiose [periplasm] ⇌ proton [cytosol] + Melibiose [cytosol]

743. methanol diffusion extracellular to periplasm (MEOHtex)
   methanol [extracellular space] ⇌ methanol [periplasm]

744. Methanol Diffusion, periplasmatic (MEOHt2pp)
   methanol [periplasm] ⇌ methanol [cytosol]

745. L-methionyl-L-alanine diffusion extracellular to periplasm (METALAtex)
   L-methionyl-L-alanine [extracellular space] ⇌ L-methionyl-L-alanine [periplasm]

746. L-methionyl-L-alanine transport via ABC system, periplasmatic (METALAabcpp)
   ATP [cytosol] + Water [cytosol] + L-methionyl-L-alanine [periplasm] → ADP [cytosol] + proton [cytosol] + L-methionyl-L-alanine [cytosol] + hydrogenphosphate [cytosol]

747. L-methionine-R-sulfoxide diffusion extracellular to periplasm (METSOX_R_Ltex)
   L-methionine-R-sulfoxide [extracellular space] ⇌ L-methionine-R-sulfoxide [periplasm]

748. L-methionine R-oxide transport via ABC system, periplasmatic (METSOX2abcpp)
   ATP [cytosol] + Water [cytosol] + L-methionine-R-sulfoxide [periplasm] → ADP [cytosol] + proton [cytosol] + L-methionine-R-sulfoxide [cytosol] + hydrogenphosphate [cytosol]

749. L-Methionine Sulfoxide diffusion extracellular to periplasm (METSOX_S_Ltex)
   L-Methionine Sulfoxide [extracellular space] ⇌ L-Methionine Sulfoxide [periplasm]

750. L-methionine S-oxide transport via ABC system, periplasmatic (METSOX1abcpp)
   ATP [cytosol] + Water [cytosol] + L-Methionine Sulfoxide [periplasm] → ADP [cytosol] + proton [cytosol] + L-Methionine Sulfoxide [cytosol] + hydrogenphosphate [cytosol]

751. D-Methionine diffusion extracellular to periplasm (MET_Dtex)
   D-Methionine [extracellular space] ⇌ D-Methionine [periplasm]

752. D-methionine transport via ABC system, periplasmatic (METDabcpp)
   ATP [cytosol] + Water [cytosol] + D-Methionine [periplasm] → ADP [cytosol] + proton [cytosol] + D-Methionine [cytosol] + hydrogenphosphate [cytosol]

753. L-methionine diffusion extracellular to periplasm (MET_Ltex)
   L-methionine [extracellular space] ⇌ L-methionine [periplasm]

754. magnesium diffusion extracellular to periplasm (MG2tex)
   magnesium [extracellular space] ⇌ magnesium [periplasm]

755. magnesium transport via ABC system, periplasmatic (MG2abcpp)
   ATP [cytosol] + Water [cytosol] + magnesium [periplasm] → ADP [cytosol] + proton [cytosol] + magnesium [cytosol] + hydrogenphosphate [cytosol]

756. magnesium transport in/out via permease (no H+), periplasmatic (MGt5pp)
   magnesium [cytosol] ⇌ magnesium [periplasm]

757. Misonidazole Glucuronide diffusion extracellular to periplasm (MISO_GLCtex)
   Misonidazole Glucuronide [extracellular space] ⇌ Misonidazole Glucuronide [periplasm]

758. Glucuronate transport in via proton symport Misonidazole Glucuronide, periplasmatic (MISO_GLCt2pp)
   proton [periplasm] + Misonidazole Glucuronide [periplasm] → proton [cytosol] + Misonidazole Glucuronide [cytosol]

759. beta-glucuronidase reaction product export Misonidazole, periplasmatic (MISOtepp)
   Misonidazole [cytosol] → Misonidazole [periplasm]

760. Misonidazole diffusion extracellular to periplasm (MISOtex)
   Misonidazole [extracellular space] ⇌ Misonidazole [periplasm]

761. Menaquinone Secretion/ Uptake (Menaquinone 8), periplasmatic (MK8tpp)
   Menaquinone 8 [cytosol] ⇌ Menaquinone 8 [periplasm]

762. Menaquinone 8 diffusion extracellular to periplasm (MQN8tex)
   Menaquinone 8 [extracellular space] ⇌ Menaquinone 8 [periplasm]

763. Mn2+ diffusion extracellular to periplasm (MN2tex)
   Mn2+ [extracellular space] ⇌ Mn2+ [periplasm]